MAGs_co_7478 (ParkinsonLab/ChickenGIT_modeling): reductive glycine pathway of autotrophic CO2 fixation
Organism: an organism or community that the file does not name
5 reactions and 4 genes.

- ATP + Acetate <=> ADP + Acetylphosphate in the cytosol. ATP:acetate phosphotransferase (EC 2.7.2.1), encoded by MAGs_co_7478_fna21_4130_5323.
- ATP + Formate + Tetrahydrofolate => ADP + Phosphate + 10-Formyltetrahydrofolate in the cytosol. Formate:tetrahydrofolate ligase (ADP-forming) (EC 6.3.4.3), encoded by MAGs_co_7478_fna201_1632_1.
- H2O + 5-10-Methenyltetrahydrofolate <=> H+ + 10-Formyltetrahydrofolate in the cytosol. 5,10-Methenyltetrahydrofolate 5-hydrolase(decyclizing) (EC 3.5.4.9), encoded by MAGs_co_7478_fna82_2015_2827.
- NADP + 5-10-Methylenetetrahydrofolate <=> NADPH + 5-10-Methenyltetrahydrofolate in the cytosol. 5,10-methylenetetrahydrofolate:NADP+ oxidoreductase (EC 1.5.1.5), encoded by MAGs_co_7478_fna82_2015_2827.
- H+ + Acetyl-CoA + CO2 + 2 Reducedferredoxin <=> Pyruvate + CoA + 2 Oxidizedferredoxin in the cytosol. pyruvate ferredoxin oxidoreductase (EC 1.2.7.1), encoded by MAGs_co_7478_fna26_1919_5416.

Genes: MAGs_co_7478_fna21_4130_5323, MAGs_co_7478_fna201_1632_1, MAGs_co_7478_fna82_2015_2827, MAGs_co_7478_fna26_1919_5416